One subsystem of SRR9219922.asm1 (Gibbons-Lab/2021_microbiome_course_data), a genome-scale metabolic model of an organism or community that the file does not name: 18 reactions and 23 genes.
The model file names no subsystems; reactions are grouped by the subsystem or pathway that their identifiers have in BiGG, VMH, KEGG or MetaCyc, so a group may be only a fragment of its pathway.

1. ATP synthase (four protons for one ATP) (periplasm), EC 3.6.3.14
   ADP [cytosol] + 4 H+ [periplasm] + Phosphate [cytosol] <=> ATP [cytosol] + H2O [cytosol] + 3 H+ [cytosol]
   Genes: (k141_355_74 and k141_355_75 and k141_355_76 and k141_355_80) or (k141_355_73 and k141_355_74 and k141_355_75 and k141_355_76 and k141_355_80)

2. Calcium transport via ABC system, EC 3.6.3.8
   ATP [cytosol] + Calcium [extracellular space] + H2O [cytosol] => ADP [cytosol] + Calcium [cytosol] + H+ [cytosol] + Phosphate [cytosol]
   Genes: k141_164_15 or k141_242_44

3. Formate dehydrogenase (quinone-8) (periplasm)
   Formate [periplasm] + 2 H+ [cytosol] + Ubiquinone-8 [cytosol] => CO2 [periplasm] + H+ [periplasm] + Ubiquinol-8 [cytosol]
   Genes: k141_243_38

4. NADH dehydrogenase (ubiquinone-8 & 3 protons) (periplasm), EC 1.6.5.3
   4 H+ [cytosol] + Nicotinamide adenine dinucleotide - reduced [cytosol] + Ubiquinone-8 [cytosol] => 3 H+ [periplasm] + Nicotinamide adenine dinucleotide [cytosol] + Ubiquinol-8 [cytosol]
   Genes: k141_227_35 or k141_243_37

5. NADH dehydrogenase (demethylmenaquinone-8 & 3 protons) (periplasm), EC 1.6.5.3
   2-Demethylmenaquinone 8 [cytosol] + 4 H+ [cytosol] + Nicotinamide adenine dinucleotide - reduced [cytosol] => 2-Demethylmenaquinol 8 [cytosol] + 3 H+ [periplasm] + Nicotinamide adenine dinucleotide [cytosol]
   Genes: k141_243_37

6. NADH dehydrogenase (ubiquinone-8 )
   H+ + Nicotinamide adenine dinucleotide - reduced + Ubiquinone-8 => Nicotinamide adenine dinucleotide + Ubiquinol-8  (cytosol)
   Genes: k141_227_35

7. NADH dehydrogenase (demethylmenaquinone-8 & 0 protons)
   2-Demethylmenaquinone 8 + H+ + Nicotinamide adenine dinucleotide - reduced => 2-Demethylmenaquinol 8 + Nicotinamide adenine dinucleotide  (cytosol)
   Genes: k141_227_35 or k141_243_37

8. Polyphosphate kinase
   ATP + Phosphate => ADP + Diphosphate  (cytosol)
   Genes: k141_429_2

9. Polyphosphate kinase
   ATP + Diphosphate => ADP + Inorganic triphosphate  (cytosol)
   Genes: k141_429_2

10. Succinate dehyrdogenase
   Flavin adenine dinucleotide reduced + Ubiquinone-8 => Flavin adenine dinucleotide oxidized + Ubiquinol-8  (cytosol)
   Genes: k141_227_40

11. Thioredoxin reductase (NADPH), EC 1.6.4.5, 1.8.1.9
   H+ + Nicotinamide adenine dinucleotide phosphate - reduced + Oxidized thioredoxin => Nicotinamide adenine dinucleotide phosphate + Reduced thioredoxin  (cytosol)
   Genes: k141_106_19 or k141_138_11 or k141_138_12 or k141_167_21 or k141_267_74 or k141_371_11 or k141_371_12 or k141_397_27 or (k141_106_19 and k141_138_11) or (k141_138_11 and k141_167_21) or (k141_167_21 and k141_397_27)

12. Cytochrome oxidase bd (menaquinol-8: 2 protons) (periplasm)
   2 H+ [cytosol] + Menaquinol 8 [cytosol] + 0.5 O2 [cytosol] => H2O [cytosol] + 2 H+ [periplasm] + Menaquinone 8 [cytosol]
   Genes: k141_209_32

13. Formate Dehydrogenase (menaquinone-8) (periplasm)
   Formate [periplasm] + 2 H+ [cytosol] + Menaquinone 8 [cytosol] => CO2 [periplasm] + H+ [periplasm] + Menaquinol 8 [cytosol]
   Genes: k141_243_38

14. Nitrate reductase (Menaquinol-8)
   2 H+ [cytosol] + Menaquinol 8 [cytosol] + Nitrate [cytosol] => H2O [cytosol] + 2 H+ [extracellular space] + Menaquinone 8 [cytosol] + Nitrite [cytosol]
   Genes: k141_243_38

15. NADH dehydrogenase (menaquinone-8 & 0 protons)
   H+ + Menaquinone 8 + Nicotinamide adenine dinucleotide - reduced => Menaquinol 8 + Nicotinamide adenine dinucleotide  (cytosol)
   Genes: k141_227_35 or k141_243_37

16. NADH dehydrogenase (menaquinone-8 & 3 protons) (periplasm), EC 1.6.5.3
   4 H+ [cytosol] + Menaquinone 8 [cytosol] + Nicotinamide adenine dinucleotide - reduced [cytosol] => 3 H+ [periplasm] + Menaquinol 8 [cytosol] + Nicotinamide adenine dinucleotide [cytosol]
   Genes: k141_243_37

17. NADPH Quinone Reductase (Menaquinone-8)
   H+ + Menaquinone 8 + Nicotinamide adenine dinucleotide phosphate - reduced => Menaquinol 8 + Nicotinamide adenine dinucleotide phosphate  (cytosol)
   Genes: k141_243_38 and k141_267_74

18. Nitrite Reductase (NADH), EC 1.7.1.15, 1.7.1.4
   5 H+ + 3 Nicotinamide adenine dinucleotide - reduced + Nitrite => 2 H2O + 3 Nicotinamide adenine dinucleotide + Ammonium  (cytosol)
   Genes: k141_106_21 or k141_167_22

Genes: k141_355_74, k141_355_75, k141_355_76, k141_355_80, k141_355_73, k141_164_15, k141_242_44, k141_209_32, k141_243_38, k141_227_35, k141_243_37, k141_267_74, k141_106_21, k141_167_22, k141_429_2, k141_227_40, k141_106_19, k141_138_11, k141_138_12, k141_167_21, k141_371_11, k141_371_12, k141_397_27

Subsystem: Oxidative Phosphorylation